A KEGG organism pathway
Organism: Kitasatospora sp. NA04385 (Prokaryotes > Bacteria > Actinomycetota > Kitasatospora)
Derived from the reference map by orthology, which does not show that the pathway is active here.
Only part of this genome's gene assignments is listed here.

Reaction sequence 1:
(1) IMP => N6-(1,2-Dicarboxyethyl)-AMP. GTP + IMP + L-Aspartate <=> GDP + Orthophosphate + N6-(1,2-Dicarboxyethyl)-AMP (R01135, EC 6.3.4.4). Catalysed by adenylosuccinate synthase: HUT16_19195.
(2) N6-(1,2-Dicarboxyethyl)-AMP => AMP. N6-(1,2-Dicarboxyethyl)-AMP <=> Fumarate + AMP (R01083, EC 4.3.2.2). Catalysed by adenylosuccinate lyase: HUT16_32290.
(3) AMP <=> ADP. ATP + AMP <=> 2 ADP (R00127, EC 2.7.4.3). Catalysed by adenylate kinase: HUT16_13710.
(4) ADP <=> ATP. ATP + NDP <=> ADP + Nucleoside triphosphate (R00331, EC 2.7.4.6). Catalysed by nucleoside-diphosphate kinase: ndk (HUT16_11230).

Reaction sequence 2 (genes listed for only part of it):
(1) UDP <=> dUDP. Reaction R02018.
(2) dUDP <=> dUTP. ATP + dUDP <=> ADP + dUTP (R02331, EC 2.7.4.6). Catalysed by nucleoside-diphosphate kinase: ndk.
(3) dUTP => dUMP. dUTP + H2O <=> dUMP + Diphosphate (R02100, EC 3.6.1.23). Catalysed by dUTP diphosphatase: dut (HUT16_25285).
(4) dUMP => dTMP. 5,10-Methylenetetrahydrofolate + dUMP + NADPH + H+ <=> Tetrahydrofolate + dTMP + NADP+ (R06613, EC 2.1.1.148). Catalysed by thymidylate synthase (FAD): thyX (HUT16_24670).
(5) dTMP => dTDP. Reaction R02094.
(6) dTDP <=> dTTP. ATP + dTDP <=> ADP + dTTP (R02093, EC 2.7.4.6). Catalysed by nucleoside-diphosphate kinase: ndk.

Reaction sequence 3 (genes listed for only part of it):
(1) AMP => IMP. Reaction R00181.
(2) IMP => Inosine. IMP + H2O <=> Inosine + Orthophosphate (R01126, EC 3.1.3.5). Catalysed by 5'-nucleotidase: HUT16_11975.
(3) From the substrate of step 1: AMP => Adenosine. AMP + H2O <=> Adenosine + Orthophosphate (R00183, EC 3.1.3.5). Catalysed by 5'-nucleotidase: HUT16_11975.
(4) Adenosine => Inosine. Adenosine + H2O <=> Inosine + Ammonia (R01560, EC 3.5.4.4). Catalysed by adenosine deaminase: HUT16_28785; purine-nucleoside/S-methyl-5'-thioadenosine phosphorylase / adenosine deaminase: pgeF (HUT16_09075).
(5) Inosine <=> Hypoxanthine. Inosine + Orthophosphate <=> Hypoxanthine + alpha-D-Ribose 1-phosphate (R01863, EC 2.4.2.1). Catalysed by purine-nucleoside/S-methyl-5'-thioadenosine phosphorylase / adenosine deaminase: pgeF; purine/pyrimidine-nucleoside phosphorylase: HUT16_35450.
(6) Hypoxanthine => Xanthine. Hypoxanthine + NAD+ + H2O <=> Xanthine + NADH + H+ (R01768, EC 1.17.1.4). Catalysed by xanthine dehydrogenase YagT iron-sulfur-binding subunit: HUT16_01735.
(7) Xanthine => Urate. Xanthine + NAD+ + H2O <=> Urate + NADH + H+ (R02103, EC 1.17.1.4). Catalysed by xanthine dehydrogenase YagT iron-sulfur-binding subunit: HUT16_01735.

Reaction sequence 4 (genes listed for only part of it):
(1) IMP => Xanthosine 5'-phosphate. Reaction R01130.
(2) Xanthosine 5'-phosphate => GMP. ATP + Xanthosine 5'-phosphate + Ammonia <=> AMP + Diphosphate + GMP (R01230, EC 6.3.5.2). Catalysed by GMP synthase (glutamine-hydrolysing): guaA (HUT16_13455). Alternatively: ATP + Xanthosine 5'-phosphate + L-Glutamine + H2O <=> AMP + Diphosphate + GMP + L-Glutamate (R01231, EC 6.3.5.2). Catalysed by GMP synthase (glutamine-hydrolysing): guaA.
(3) GMP <=> GDP. ATP + GMP <=> ADP + GDP (R00332, EC 2.7.4.8). Catalysed by guanylate kinase: gmk (HUT16_05590).
(4) GDP <=> GTP. ATP + GDP <=> ADP + GTP (R00330, EC 2.7.4.6). Catalysed by nucleoside-diphosphate kinase: ndk.

Reaction sequence 5 (genes listed for only part of it):
(1) ADP => dADP. Reaction R02017.
(2) dADP <=> dATP. ATP + dADP <=> ADP + dATP (R01137, EC 2.7.4.6). Catalysed by nucleoside-diphosphate kinase: ndk.
(3) New starting compound: GDP => dGDP. Reaction R02019.
(4) dGDP <=> dGTP. ATP + dGDP <=> ADP + dGTP (R01857, EC 2.7.4.6). Catalysed by nucleoside-diphosphate kinase: ndk.
(5) New starting compound: CDP => dCDP. Reaction R02024.
(6) dCDP <=> dCTP. ATP + dCDP <=> ADP + dCTP (R02326, EC 2.7.4.6). Catalysed by nucleoside-diphosphate kinase: ndk.
(7) New starting compound: UDP <=> dUDP. Reaction R02018.
(8) dUDP <=> dUTP. Reaction R02331 (ndk), as in step 2 of reaction sequence 2.

Reaction sequence 6 (genes listed for only part of it):
(1) UMP <=> UDP. ATP + UMP <=> ADP + UDP (R00158, EC 2.7.4.22). Catalysed by uridylate kinase: HUT16_24300.
(2) UDP <=> UTP. ATP + UDP <=> ADP + UTP (R00156, EC 2.7.4.6). Catalysed by nucleoside-diphosphate kinase: ndk.
(3) UTP => CTP. Reaction R00571 or R00573.
(4) CTP <=> CDP. ATP + CDP <=> ADP + CTP (R00570, EC 2.7.4.6). Catalysed by nucleoside-diphosphate kinase: ndk.

Reaction sequence 7 (genes listed for only part of it):
(1) GMP => Guanosine. GMP + H2O <=> Guanosine + Orthophosphate (R01227, EC 3.1.3.5). Catalysed by 5'-nucleotidase: HUT16_11975.
(2) Guanosine <=> Guanine. Guanosine + Orthophosphate <=> Guanine + alpha-D-Ribose 1-phosphate (R02147, EC 2.4.2.1). Catalysed by purine-nucleoside/S-methyl-5'-thioadenosine phosphorylase / adenosine deaminase: pgeF; purine/pyrimidine-nucleoside phosphorylase: HUT16_35450.
(3) Guanine => Xanthine. Reaction R01676.
(4) Xanthine => Urate. Reaction R02103 (HUT16_01735), as in step 7 of reaction sequence 3.

Further reactions:
* Hypoxanthine => IMP. IMP + Diphosphate <=> Hypoxanthine + 5-Phospho-alpha-D-ribose 1-diphosphate (R01132, EC 2.4.2.8). Catalysed by hypoxanthine phosphoribosyltransferase: hpt (HUT16_20095).
* dGTP => Deoxyguanosine. dGTP + H2O <=> Deoxyguanosine + Triphosphate (R01856, EC 3.1.5.1). Catalysed by dGTPase: HUT16_10755.
* dGMP => Deoxyguanosine. dGMP + H2O <=> Deoxyguanosine + Orthophosphate (R01968, EC 3.1.3.5). Catalysed by 5'-nucleotidase: HUT16_11975.
* Guanine => GMP. GMP + Diphosphate <=> Guanine + 5-Phospho-alpha-D-ribose 1-diphosphate (R01229, EC 2.4.2.8). Catalysed by hypoxanthine phosphoribosyltransferase: hpt.
* dGMP <=> dGDP. ATP + dGMP <=> ADP + dGDP (R02090, EC 2.7.4.8). Catalysed by guanylate kinase: gmk.
* Cytosine => Uracil. Cytosine + H2O <=> Uracil + Ammonia (R00974, EC 3.5.4.1). Catalysed by cytosine/creatinine deaminase: HUT16_14020.
* Uracil => UMP. UMP + Diphosphate <=> Uracil + 5-Phospho-alpha-D-ribose 1-diphosphate (R00966, EC 2.4.2.9). Catalysed by uracil phosphoribosyltransferase: upp (HUT16_16460); pyrimidine operon attenuation protein / uracil phosphoribosyltransferase: pyrR (HUT16_05645).
* UMP => Uridine. UMP + H2O <=> Uridine + Orthophosphate (R00963, EC 3.1.3.5). Catalysed by 5'-nucleotidase: HUT16_11975.
* Uridine <=> Uracil. Uridine + Orthophosphate <=> Uracil + alpha-D-Ribose 1-phosphate (R01876, EC 2.4.2.2). Catalysed by purine/pyrimidine-nucleoside phosphorylase: HUT16_35450.
* CMP => Cytidine. CMP + H2O <=> Cytidine + Orthophosphate (R00511, EC 3.1.3.5). Catalysed by 5'-nucleotidase: HUT16_11975.
* Cytidine <=> Cytosine. Cytidine + Orthophosphate <=> Cytosine + alpha-D-Ribose 1-phosphate (R02296, EC 2.4.2.2). Catalysed by purine/pyrimidine-nucleoside phosphorylase: HUT16_35450.
* dUMP => Deoxyuridine. dUMP + H2O <=> Deoxyuridine + Orthophosphate (R02102, EC 3.1.3.5). Catalysed by 5'-nucleotidase: HUT16_11975.
* Deoxyuridine => dUMP. ATP + Deoxyuridine <=> ADP + dUMP (R02099, EC 2.7.1.21). Catalysed by thymidine kinase: HUT16_25210.
* dCMP => Deoxycytidine. dCMP + H2O <=> Deoxycytidine + Orthophosphate (R01664, EC 3.1.3.5). Catalysed by 5'-nucleotidase: HUT16_11975.
* dTMP => Thymidine. dTMP + H2O <=> Thymidine + Orthophosphate (R01569, EC 3.1.3.5). Catalysed by 5'-nucleotidase: HUT16_11975.
* Thymidine => dTMP. ATP + Thymidine <=> ADP + dTMP (R01567, EC 2.7.1.21). Catalysed by thymidine kinase: HUT16_25210.
* Thymidine <=> Thymine. Thymidine + Orthophosphate <=> Thymine + 2-Deoxy-D-ribose 1-phosphate (R01570, EC 2.4.2.2). Catalysed by purine/pyrimidine-nucleoside phosphorylase: HUT16_35450.
* dTTP => dTMP. dTTP + H2O <=> dTMP + Diphosphate (R11323, EC 3.6.1.-). Catalysed by nucleoside triphosphate pyrophosphatase: maf (HUT16_12910).
* Adenosine <=> Adenine. Adenosine + Orthophosphate <=> Adenine + alpha-D-Ribose 1-phosphate (R01561, EC 2.4.2.1). Catalysed by purine-nucleoside/S-methyl-5'-thioadenosine phosphorylase / adenosine deaminase: pgeF; purine/pyrimidine-nucleoside phosphorylase: HUT16_35450.
* Xanthine => Xanthosine 5'-phosphate. Xanthosine 5'-phosphate + Diphosphate <=> Xanthine + 5-Phospho-alpha-D-ribose 1-diphosphate (R02142, EC 2.4.2.8). Catalysed by hypoxanthine phosphoribosyltransferase: hpt.
* Xanthosine 5'-phosphate => Xanthosine. Xanthosine 5'-phosphate + H2O <=> Xanthosine + Orthophosphate (R02719, EC 3.1.3.5). Catalysed by 5'-nucleotidase: HUT16_11975.
* Xanthosine <=> Xanthine. Xanthosine + Orthophosphate <=> Xanthine + alpha-D-Ribose 1-phosphate (R02297, EC 2.4.2.1). Catalysed by purine/pyrimidine-nucleoside phosphorylase: HUT16_35450.
* UTP => UMP. UTP + H2O <=> UMP + Diphosphate (R00662, EC 3.6.1.-). Catalysed by nucleoside triphosphate pyrophosphatase: maf.
* CTP => CMP. CTP + H2O <=> CMP + Diphosphate (R00515, EC 3.6.1.-). Catalysed by nucleoside triphosphate pyrophosphatase: maf.
* XTP => Xanthosine 5'-phosphate. XTP + H2O <=> Xanthosine 5'-phosphate + Diphosphate (R02720, EC 3.6.1.66). Catalysed by XTP/dITP diphosphohydrolase: rdgB (HUT16_12080).
* dIDP <=> dITP. ATP + dIDP <=> ADP + dITP (R03530, EC 2.7.4.6). Catalysed by nucleoside-diphosphate kinase: ndk.
* dITP => 2'-Deoxyinosine 5'-phosphate. dITP + H2O <=> 2'-Deoxyinosine 5'-phosphate + Diphosphate (R03531, EC 3.6.1.66). Catalysed by XTP/dITP diphosphohydrolase: rdgB.
* 2'-Deoxyinosine 5'-phosphate => Deoxyinosine. 2'-Deoxyinosine 5'-phosphate + H2O <=> Deoxyinosine + Orthophosphate (R12958, EC 3.1.3.5). Catalysed by 5'-nucleotidase: HUT16_11975.
* IDP <=> ITP. ATP + IDP <=> ADP + ITP (R00722, EC 2.7.4.6). Catalysed by nucleoside-diphosphate kinase: ndk.
* dAMP <=> dADP. ATP + dAMP <=> ADP + dADP (R01547, EC 2.7.4.3). Catalysed by adenylate kinase: HUT16_13710.
* dAMP => Deoxyadenosine. dAMP + H2O <=> Deoxyadenosine + Orthophosphate (R02088, EC 3.1.3.5). Catalysed by 5'-nucleotidase: HUT16_11975.
* Deoxyadenosine => Deoxyinosine. Deoxyadenosine + H2O <=> Deoxyinosine + Ammonia (R02556, EC 3.5.4.4). Catalysed by adenosine deaminase: HUT16_28785.

This pathway is Nucleotide metabolism - Kitasatospora sp. NA04385.
KEGG pathway kis01232
Class: Pathway map

Modules complete in this genome:
* Adenine ribonucleotide biosynthesis, IMP => ADP,ATP (M00049)
* Pyrimidine deoxyribonucleotide biosynthesis, UDP => dTTP (M00938)
